Cardiolipin Biosynthesis CL(22:5(7Z,10Z,13Z,16Z,19Z)/16:0/18:2(9Z,12Z)/22:5(7Z,10Z,13Z,16Z,19Z)) (SMP0234082)

Organism: Homo sapiens
Category: Metabolite Pathway / Metabolic

Summary
Cardiolipin (CL) is an important component of the inner mitochondrial membrane where it constitutes about 20% of the total lipid composition. It is essential for the optimal function of numerous enzymes that are involved in mitochondrial energy metabolism (Wikipedia). Cardiolipin biosynthesis occurs mainly in the mitochondria, but there also exists an alternative synthesis route for CDP-diacylglycerol that takes place in the endoplasmic reticulum. This second route may supplement this pathway. All membrane-localized enzymes are coloured dark green in the image. First, dihydroxyacetone phosphate (or glycerone phosphate) from glycolysis is used by the cytosolic enzyme glycerol-3-phosphate dehydrogenase [NAD(+)] to synthesize sn-glycerol 3-phosphate. Second, the mitochondrial outer membrane enzyme glycerol-3-phosphate acyltransferase esterifies an acyl-group to the sn-1 position of sn-glycerol 3-phosphate to form 1-acyl-sn-glycerol 3-phosphate (lysophosphatidic acid or LPA). Third, the enzyme 1-acyl-sn-glycerol-3-phosphate acyltransferase converts LPA into phosphatidic acid (PA or 1,2-diacyl-sn-glycerol 3-phosphate) by esterifying an acyl-group to the sn-2 position of the glycerol backbone. PA is then transferred to the inner mitochondrial membrane to continue cardiolipin synthesis. Fourth, magnesium-dependent phosphatidate cytidylyltransferase catalyzes the conversion of PA into CDP-diacylglycerol. Fifth, CDP-diacylglycerol--glycerol-3-phosphate 3-phosphatidyltransferase synthesizes phosphatidylglycerophosphate (PGP). Sixth, phosphatidylglycerophosphatase and protein-tyrosine phosphatase dephosphorylates PGP to form phosphatidylglycerol (PG). Last, cardiolipin synthase catalyzes the synthesis of cardiolipin by transferring a phosphatidyl group from a second CDP-diacylglycerol to PG. It requires a divalent metal cation cofactor.

Reactions among these elements
1. Cytidine triphosphate + PA(22:5(7Z,10Z,13Z,16Z,19Z)/16:0) => Pyrophosphate + CDP-DG(22:5(7Z,10Z,13Z,16Z,19Z)/16:0); catalysed by Phosphatidate cytidylyltransferase 2 (CDS2)
2. Dihydroxyacetone phosphate + NADH => Glycerol 3-phosphate + NAD; catalysed by Glycerol-3-phosphate dehydrogenase [NAD(+)], cytoplasmic (GPD1)
3. CDP-DG(22:5(7Z,10Z,13Z,16Z,19Z)/16:0) + Glycerol 3-phosphate => PGP(22:5(7Z,10Z,13Z,16Z,19Z)/16:0) + Cytidine monophosphate; catalysed by CDP-diacylglycerol--glycerol-3-phosphate 3-phosphatidyltransferase, mitochondrial (PGS1)
4. Clupanodonoyl-CoA + Glycerol 3-phosphate => Coenzyme A + LysoPA(22:5(7Z,10Z,13Z,16Z,19Z)/0:0); catalysed by Glycerol-3-phosphate acyltransferase (GPAM)

Proteins
Glycerol-3-phosphate dehydrogenase [NAD(+)], cytoplasmic (GPD1, P21695); 1-Acyl-sn-glycerol-3-phosphate acyltransferase epsilon (AGPAT5, Q9NUQ2); Phosphatidate cytidylyltransferase 2 (CDS2, O95674); CDP-diacylglycerol--glycerol-3-phosphate 3-phosphatidyltransferase, mitochondrial (PGS1, Q32NB8); Phosphatidylglycerophosphatase and protein-tyrosine phosphatase 1 (PTPMT1, Q8WUK0); Cardiolipin synthase (CRLS1, Q9UJA2); Glycerol-3-phosphate acyltransferase

Genes in the diagram
GPAM

Metabolites
CDP-DG(18:2(9Z,12Z)/22:5(7Z,10Z,13Z,16Z,19Z)); CDP-DG(22:5(7Z,10Z,13Z,16Z,19Z)/16:0); Clupanodonoyl-CoA; Coenzyme A; Cytidine monophosphate; Cytidine triphosphate; Dihydroxyacetone phosphate; Glycerol 3-phosphate; Hydrogen Ion; LysoPA(22:5(7Z,10Z,13Z,16Z,19Z)/0:0); NAD; NADH; PA(22:5(7Z,10Z,13Z,16Z,19Z)/16:0); PG(16:0/16:0); PGP(22:5(7Z,10Z,13Z,16Z,19Z)/16:0); Phosphate; Pyrophosphate; Water

References
PMID 16678169, PMID 21173190, PMID 22409430, PMID 16460752, PMID 24549054, PMID 7772607, PMID 14702039, PMID 17974005